Lactobacillus hokkaidonensis strain DSM 26202 (Tjmoutinho/Lactobacillus): beta-Alanine metabolism
Organism: Paucilactobacillus hokkaidonensis
3 reactions and 3 genes.
The model file names no subsystems; reactions are grouped by the subsystem or pathway that their identifiers have in BiGG, VMH, KEGG or MetaCyc, so a group may be only a fragment of its pathway.

- H2O + N-Acetyl-beta-alanine ⇌ Acetate + beta-Alanine in the cytosol. N-Acetyl-beta-alanine amidohydrolase (EC 3.5.1.21), encoded by 1193095_._8_._peg_._197.
- NADH + 2 H+ + beta-Alanine ⇌ H2O + NAD + 3-Aminopropanal in the cytosol. 3-aminopropanal:NAD+ oxidoreductase (EC 1.2.1.-, 1.2.1.19, 1.2.1.3), encoded by 1193095_._8_._peg_._9.
- beta-Alanyl-CoA ⇌ NH3 + Acrylyl-CoA in the cytosol. beta-alanyl-CoA ammonia-lyase (acryloyl-CoA-forming) (EC 4.3.1.6), encoded by 1193095_._8_._peg_._1625.